Phenylalanine, tyrosine and tryptophan biosynthesis in Arabidopsis thaliana
Subsystem of 2018-23-05-mb-genC3 (MaryAnnBlaetke/CBM_C3_C4_Metabolism), a genome-scale metabolic model of Arabidopsis thaliana. It holds 16 reactions and 35 genes.
The model file names no subsystems; reactions are grouped by the subsystem or pathway that their identifiers have in BiGG, VMH, KEGG or MetaCyc, so a group may be only a fragment of its pathway.

1. DHQ dehydratase (DHQDH_h), EC 4.2.1.10
   3-Dehydroquinate → 3-Dehydroshikimate + H2O, water  (chloroplast)
   Genes: MEE32 [AT3G06350]

2. SA dehydrogenase (SADH_h), EC 1.1.1.25
   3-Dehydroshikimate + H+, proton + Nicotinamide adenine dinucleotide phosphate - reduced → Nicotinamide adenine dinucleotide phosphate + Shikimate  (chloroplast)
   Genes: MEE32 [AT3G06350]

3. SA kinase (SAK_h), EC 2.7.1.71
   Adenosine triphosphate + Shikimate → Adenosine diphosphate + H+, proton + Shikimate 3-phosphate  (chloroplast)
   Genes: SK1 [AT2G21940] or SK2 [AT4G39540]

4. AGN dehydratase (AGNDA_h), EC 4.2.1.91
   Arogenate + H+, proton → CO2, carbon dioxide + H2O, water + Phenylalanine  (chloroplast)
   Genes: ADT6 [AT1G08250] or ADT2 [AT3G07630] or ADT1 [AT1G11790] or PD1 [AT2G27820] or ADT4 [AT3G44720] or ADT5 [AT5G22630]

5. DAHP synthase (DAHPS_h), EC 2.5.1.54
   Erythrose 4-phosphate + H2O, water + Phosphoenolpyruvate → 3-Deoxy-D-arabino-heptulosonate-7-phosphate + Orthophosphate  (chloroplast)
   Genes: AT1G22410 or DHS1 [AT4G39980] or DHS2 [AT4G33510]

6. Ind-GP synthase (IndGPS_h), EC 4.1.1.48
   1-(2-Carboxyphenylamino)-1-deoxy-D-ribulose 5-phosphate + H+, proton → CO2, carbon dioxide + H2O, water + Indole-glycerol 3-phosphate  (chloroplast)
   Genes: AT5G48220 or AT2G04400

7. Ind-GP lyase (IndGPL_h), EC 4.1.2.8
   Indole-glycerol 3-phosphate → Glyceraldehyde 3-phosphate + Indole  (chloroplast)
   Genes: TSA1 [AT3G54640] or AT4G02610

8. Trp synthase (TrpS_h), EC 4.2.1.222
   Indole + Serine → H2O, water + Tryptophan  (chloroplast)
   Genes: TSB2 [AT4G27070] or TSB1 [AT5G54810]
   Evidence: PMID 2734310

9. EPSP synthase (EPSPS_h), EC 2.5.1.19
   Phosphoenolpyruvate + Shikimate 3-phosphate → 5-Enolpyruvyl-shikimate-3-phosphate + Orthophosphate  (chloroplast)
   Genes: AT2G45300 or AT1G48860

10. CHR synthase (CHRS_h), EC 4.2.3.5
   5-Enolpyruvyl-shikimate-3-phosphate → Chorismate + Orthophosphate  (chloroplast)
   Genes: EMB1144 [AT1G48850]

11. CHR mutase (CHRM_h), EC 5.4.99.5
   Chorismate → Prephenate  (chloroplast)
   Genes: CM1 [AT3G29200] or CM2 [AT5G10870] or CM3 [AT1G69370]

12. Glu:PRE aminotransferase (GPAT_h), EC 2.6.1.79
   Glutamate + Prephenate ⇌ Arogenate + alpha-Ketoglutarate, 2-Oxoglutarate  (chloroplast)
   Genes: AAT [AT2G22250]

13. AGN dehydrogenase (AGNDH_h), EC 1.3.1.78
   Arogenate + Nicotinamide adenine dinucleotide phosphate → CO2, carbon dioxide + Nicotinamide adenine dinucleotide phosphate - reduced + Tyrosine  (chloroplast)
   Genes: AT1G15710 or AT5G34920

14. ANT synthase (ANTS_h), EC 4.1.3.27
   Chorismate + Glutamine → Anthranilate + Glutamate + H+, proton + Pyruvate  (chloroplast)
   Genes: (ASB1 [AT1G25220] or AT5G57890) and (ASA1 [AT5G05730] or ASA2 [AT2G29690])

15. ANT PR-transferase (ANTPRT_h), EC 2.4.2.18
   Anthranilate + 5-Phosphoribosyl 1-pyrophosphate → H+, proton + Diphosphate, Pyrophosphate + 5-Phosphoribosyl-anthranilate  (chloroplast)
   Genes: TRP1 [AT5G17990]

16. PR-ANT isomerase (PRANTI_h), EC 5.3.1.24
   5-Phosphoribosyl-anthranilate → 1-(2-Carboxyphenylamino)-1-deoxy-D-ribulose 5-phosphate  (chloroplast)
   Genes: PAI2 [AT5G05590] or PAI3 [AT1G29410] or PAI1 [AT1G07780]